AGORA2 Campylobacter jejuni jejuni NCTC 11168: Heme synthesis
Organism: Campylobacter jejuni jejuni NCTC 11168
8 reactions and 7 genes.

reaction | equation | compartment | EC | gene rule | PMID
Ferrochelatase, Cytosol | Fe2+ + Protoporphyrin -> 2 H+ + Protoheme | cytosol | - | 192222.29.peg.491 | -
glutamate-1-semialdehyde aminotransferase | L-Glutamate 1-semialdehyde <-> 5-Amino-4-oxopentanoate | cytosol | 5.4.3.8 | 192222.29.peg.834 | -
Porphobilinogen Synthase | 2 5-Amino-4-oxopentanoate -> 2 H2O + H+ + Porphobilinogen | cytosol | 4.2.1.24 | 192222.29.peg.969 | -
Hydroxymethylbilane Synthase | H2O + 4 Porphobilinogen -> Hydroxymethylbilane + 4 Ammonium | cytosol | 2.5.1.61, 4.3.1.8 | 192222.29.peg.532 | -
Uroporphyrinogen-Iii Synthase | Hydroxymethylbilane -> H2O + Uroporphyrinogen III | cytosol | 4.2.1.75 | 192222.29.peg.1053 | -
Uroporphyrinogen Decarboxylase (Uroporphyrinogen Iii) | 4 H+ + Uroporphyrinogen III -> 4 CO2 + Coproporphyrinogen III | cytosol | 4.1.1.37 | 192222.29.peg.1214 | -
Coproporphyrinogen Oxidase (O2 Required) | Coproporphyrinogen III + 2 H+ + O2 -> 2 CO2 + 2 H2O + Protoporphyrinogen IX | cytosol | 1.3.3.3 | 192222.29.peg.567 | -
uroporphyrinogen decarboxylase (uroporphyrinogen I) | UroporphyrinogenI + 4 H+ -> 4 CO2 + Coproporphyrinogen I | cytosol | 4.1.1.37 | 192222.29.peg.1214 | -

Genes: 192222.29.peg.567, 192222.29.peg.491, 192222.29.peg.834, 192222.29.peg.532, 192222.29.peg.969, 192222.29.peg.1053, 192222.29.peg.1214